One subsystem of AGORA2 Coprococcus nov ERR2221394, a genome-scale metabolic model of Coprococcus nov ERR2221394, version 2.01: 31 reactions and 42 genes.

reaction | equation | compartment | EC | gene rule | PMID
6-phospho-beta-glucosidase | H2O + Salicin 6-phosphate → 2-(Hydroxymethyl)phenol + D-Glucose 6-phosphate | cytosol | 3.2.1.86 | ERR2221394.contigs.RAST.CDS.2465 or ERR2221394.contigs.RAST.CDS.2111 or ERR2221394.contigs.RAST.CDS.2464 or ERR2221394.contigs.RAST.CDS.2112 or ERR2221394.contigs.RAST.CDS.3685 | -
alpha-D-Glucose 6-phosphate ketol-isomerase | D-Glucose 6-phosphate ⇌ beta-D-glucose 6-phosphate | cytosol | 5.3.1.9 | ERR2221394.contigs.RAST.CDS.1849 | -
beta-D-Glucose 6-phosphate ketol-isomerase | beta-D-glucose 6-phosphate ⇌ D-Fructose 6-phosphate | cytosol | 5.3.1.9 | ERR2221394.contigs.RAST.CDS.1849 | -
Phosphofructokinase | ATP + D-Fructose 6-phosphate → ADP + D-Fructose 1,6-bisphosphate + H+ | cytosol | 2.7.1.11 | ERR2221394.contigs.RAST.CDS.2445 or ERR2221394.contigs.RAST.CDS.2442 or ERR2221394.contigs.RAST.CDS.110 or ERR2221394.contigs.RAST.CDS.2932 | -
Fructose-Bisphosphate Aldolase | D-Fructose 1,6-bisphosphate ⇌ Dihydroxyacetone phosphate + Glyceraldehyde 3-phosphate | cytosol | 4.1.2.13 | ERR2221394.contigs.RAST.CDS.2245 or ERR2221394.contigs.RAST.CDS.2076 | -
Triose-Phosphate Isomerase | Dihydroxyacetone phosphate ⇌ Glyceraldehyde 3-phosphate | cytosol | 5.3.1.1 | ERR2221394.contigs.RAST.CDS.1483 | -
Glyceraldehyde-3-Phosphate Dehydrogenase | Glyceraldehyde 3-phosphate + NAD+ + phosphate ⇌ 3-Phospho-D-glyceroyl phosphate + H+ + NADH | cytosol | 1.2.1.12, 1.2.1.59 | ERR2221394.contigs.RAST.CDS.1481 | -
Acylphosphatase | 3-Phospho-D-glyceroyl phosphate + H2O → 3-Phospho-D-glycerate + H+ + phosphate | cytosol | 3.6.1.7 | ERR2221394.contigs.RAST.CDS.2415 | -
Phosphoglycerate Kinase | 3-Phospho-D-glycerate + ATP ⇌ 3-Phospho-D-glyceroyl phosphate + ADP | cytosol | 2.7.2.3 | ERR2221394.contigs.RAST.CDS.1482 | -
Phosphoglycerate Mutase | D-Glycerate 2-phosphate ⇌ 3-Phospho-D-glycerate | cytosol | 5.4.2.1, 5.4.2.11, 5.4.2.12 | ERR2221394.contigs.RAST.CDS.680 or ERR2221394.contigs.RAST.CDS.1486 | -
Fructose-Bisphosphatase | D-Fructose 1,6-bisphosphate + H2O → D-Fructose 6-phosphate + phosphate | cytosol | 3.1.3.11 | ERR2221394.contigs.RAST.CDS.1531 | -
Glucose-6-Phosphate Isomerase | D-Glucose 6-phosphate ⇌ D-Fructose 6-phosphate | cytosol | 5.3.1.9 | ERR2221394.contigs.RAST.CDS.1849 | -
Salicin 6 phosphate glucohydrolase | H2O + Salicin 6-phosphate → 2-(Hydroxymethyl)phenol + beta-D-glucose 6-phosphate | cytosol | 3.2.1.86 | ERR2221394.contigs.RAST.CDS.2464 or ERR2221394.contigs.RAST.CDS.2112 or ERR2221394.contigs.RAST.CDS.3685 or ERR2221394.contigs.RAST.CDS.2465 or ERR2221394.contigs.RAST.CDS.2111 | -
Arbutin 6-phosphate glucohydrolase | Arbutin 6-phosphate + H2O → D-Glucose 6-phosphate + Hydroquinone | cytosol | 3.2.1.86 | ERR2221394.contigs.RAST.CDS.3685 or ERR2221394.contigs.RAST.CDS.2112 or ERR2221394.contigs.RAST.CDS.2464 or ERR2221394.contigs.RAST.CDS.2111 or ERR2221394.contigs.RAST.CDS.2465 | -
Arbutin 6-phosphate glucohydrolase | Arbutin 6-phosphate + H2O → beta-D-glucose 6-phosphate + Hydroquinone | cytosol | 3.2.1.86 | ERR2221394.contigs.RAST.CDS.2464 or ERR2221394.contigs.RAST.CDS.2112 or ERR2221394.contigs.RAST.CDS.3685 or ERR2221394.contigs.RAST.CDS.2465 or ERR2221394.contigs.RAST.CDS.2111 | -
alcohol dehydrogenase (ethanol) | Ethanol + NAD+ ⇌ Acetaldehyde + H+ + NADH | cytosol | 1.1.1.1, 1.1.1.71 | ERR2221394.contigs.RAST.CDS.3468 or ERR2221394.contigs.RAST.CDS.3501 or ERR2221394.contigs.RAST.CDS.684 or ERR2221394.contigs.RAST.CDS.167 | -
Aldehyde Dehydrogenase (Acetaldehyde, NAD) | Acetaldehyde + H2O + NAD+ → Acetate + 2 H+ + NADH | cytosol | 1.2.1.3, 1.2.1.5 | ERR2221394.contigs.RAST.CDS.683 or ERR2221394.contigs.RAST.CDS.299 or ERR2221394.contigs.RAST.CDS.884 | -
6-phospho-beta-glucosidase | 6-Phospho-beta-D-glucosyl-(1,4)-D-glucose + H2O → D-Glucose 6-phosphate + D-glucose | cytosol | 3.2.1.86 | ERR2221394.contigs.RAST.CDS.2464 or ERR2221394.contigs.RAST.CDS.2112 or ERR2221394.contigs.RAST.CDS.3685 or ERR2221394.contigs.RAST.CDS.2465 or ERR2221394.contigs.RAST.CDS.2111 | -
aldose 1-epimerase (glucose), reversible | beta D-glucose ⇌ D-glucose | cytosol | 5.1.3.3 | ERR2221394.contigs.RAST.CDS.293 | -
Hexokinase (D-Glucose:ATP) | ATP + D-glucose → ADP + D-Glucose 6-phosphate + H+ | cytosol | 2.7.1.1, 2.7.1.2 | ERR2221394.contigs.RAST.CDS.261 | -
Enolase | D-Glycerate 2-phosphate ⇌ H2O + Phosphoenolpyruvate | cytosol | 4.2.1.11 | ERR2221394.contigs.RAST.CDS.2503 | -
Pyruvate Kinase | ADP + H+ + Phosphoenolpyruvate → ATP + Pyruvate | cytosol | 2.7.1.40 | ERR2221394.contigs.RAST.CDS.1491 | -
L-Lactate Dehydrogenase | L-lactate + NAD+ ⇌ H+ + NADH + Pyruvate | cytosol | 1.1.1.27 | ERR2221394.contigs.RAST.CDS.1133 or ERR2221394.contigs.RAST.CDS.443 | -
Pyruvate,phosphate dikinase. | ATP + phosphate + Pyruvate → AMP + H+ + Phosphoenolpyruvate + Diphosphate | cytosol | 2.7.9.1 | ERR2221394.contigs.RAST.CDS.3422 | -
phosphoenolpyruvate synthase | ATP + H2O + Pyruvate → AMP + 2 H+ + Phosphoenolpyruvate + phosphate | cytosol | 2.7.9.2 | ERR2221394.contigs.RAST.CDS.354 or ERR2221394.contigs.RAST.CDS.432 | -
fructose-1-phosphate kinase | ATP + D-Fructose 1-phosphate → ADP + D-Fructose 1,6-bisphosphate + H+ | cytosol | 2.7.1.56 | (ERR2221394.contigs.RAST.CDS.1137 or ERR2221394.contigs.RAST.CDS.2521) and unknown gene | -
glucose-1-phosphate adenylyltransferase | ATP + D-Glucose 1-phosphate + H+ → ADP alpha-D-glucoside(2-) + Diphosphate | cytosol | 2.7.7.27 | (ERR2221394.contigs.RAST.CDS.2093 or ERR2221394.contigs.RAST.CDS.2981 or ERR2221394.contigs.RAST.CDS.2980) and ERR2221394.contigs.RAST.CDS.2092 | -
ATPD-glucose 6-phosphotransferase | ATP + beta D-glucose → ADP + beta-D-glucose 6-phosphate + H+ | cytosol | 2.7.1.1 | ERR2221394.contigs.RAST.CDS.261 | -
pyruvate dehydrogenase (dihydrolipoamide dehydrogenase) | dihydrolipoamide + NAD+ → H+ + lipoamide + NADH | cytosol | 1.8.1.4 | ERR2221394.contigs.RAST.CDS.966 | -
Phosphofructokinase | ATP + D-Tagatose 6-phosphate → ADP + H+ + D-Tagatose 1,6-biphosphate | cytosol | 2.7.1.11 | (unknown gene and (ERR2221394.contigs.RAST.CDS.1137 or ERR2221394.contigs.RAST.CDS.2521)) or (ERR2221394.contigs.RAST.CDS.2932 or ERR2221394.contigs.RAST.CDS.110 or ERR2221394.contigs.RAST.CDS.2442 or ERR2221394.contigs.RAST.CDS.2445) | -
D-Glyceraldehyde:NAD+ Oxidoreductase Ec:1.2.1.3 | D-Glyceraldehyde + H2O + NAD+ ⇌ D-glycerate + 2 H+ + NADH | cytosol | 1.2.1.3 | ERR2221394.contigs.RAST.CDS.884 or ERR2221394.contigs.RAST.CDS.299 or ERR2221394.contigs.RAST.CDS.683 | -

Subsystem: Glycolysis/gluconeogenesis